One subsystem of miBC2022_Adlercreutzia_aquisgranensis_DSM108611-draft (thh32/MiMiC2), a genome-scale metabolic model of an organism or community that the file does not name: 5 reactions and 23 genes.

- H2O + ATP => H+ + ADP + Phosphate in the cytosol. ATP phosphohydrolase (protein-secreting) (EC 7.6.2.2, 3.6.3.44), encoded by (NODE_11_length_131624_cov_385.780763_69825_71273 or NODE_11_length_131624_cov_385.780763_83776_84525 or NODE_11_length_131624_cov_385.780763_57831_56347 or NODE_12_length_122731_cov_429.952631_97350_98099 or NODE_14_length_88975_cov_377.936635_68115_67342 or NODE_14_length_88975_cov_377.936635_69218_68484 or NODE_1_length_350646_cov_409.063520_204490_205422 or NODE_3_length_224018_cov_390.624977_137003_138487 or NODE_3_length_224018_cov_390.624977_112773_114230 or NODE_4_length_210001_cov_364.168847_41491_43149 or NODE_7_length_156666_cov_373.657805_85636_83876 or NODE_7_length_156666_cov_373.657805_87411_85795 or NODE_7_length_156666_cov_373.657805_50627_49194 or NODE_7_length_156666_cov_373.657805_137833_138798) and NODE_4_length_210001_cov_364.168847_30584_33454 and NODE_4_length_210001_cov_364.168847_39852_41339 and NODE_5_length_207046_cov_415.047210_151417_150215 and NODE_8_length_153514_cov_386.086205_13058_12273 and NODE_9_length_137209_cov_376.692982_87277_88827 and NODE_9_length_137209_cov_376.692982_89794_91191 and NODE_9_length_137209_cov_376.692982_88846_89733.
- CTP + Ribitol 5-phosphate <=> H+ + PPi + CDP-ribitol in the cytosol. CTP:D-ribitol-5-phosphate cytidylyltransferase (EC 2.7.7.40), encoded by NODE_9_length_137209_cov_376.692982_36551_37249.
- Prenol-45n teichoic acid + Peptidoglycan polymer (n-1 subunits) <=> H+ + Undecaprenylphosphate + glycerol teichoic acid (n=45), linked, unsubstituted in the cytosol. Teichoic acid (unsubstituted) export (EC 7.5.2.4, 3.6.3.40), encoded by NODE_1_length_350646_cov_409.063520_204496_205422.
- Peptidoglycan polymer (n-1 subunits) + Prenol-45n teichoic acid-glucose substituted <=> H+ + Undecaprenylphosphate + glycerol teichoic acid (n=45), linked, glucose substituted in the cytosol. Teichoic acid (glucose substituted) export (EC 7.5.2.4, 3.6.3.40), encoded by NODE_1_length_350646_cov_409.063520_204496_205422.
- Peptidoglycan polymer (n-1 subunits) + Prenol-45n teichoic acid-alanine substituted <=> H+ + Undecaprenylphosphate + glycerol teichoic acid (n=45), linked, D-ala substituted in the cytosol. Teichoic acid (D-alanine substituted) export (EC 7.5.2.4, 3.6.3.40), encoded by NODE_1_length_350646_cov_409.063520_204496_205422.

Subsystem: poly(ribitol phosphate) wall teichoic acid biosynthesis II (S. aureus)